One subsystem of AA1 (Toepfer-Lab/C7-maize-syncom), a genome-scale metabolic model of an organism or community that the file does not name: 80 reactions and 4 genes.
The model file names no subsystems; reactions are grouped by the subsystem or pathway that their identifiers have in BiGG, VMH, KEGG or MetaCyc, so a group may be only a fragment of its pathway.

1. 3 Hydroxyacyl ACPCoA Transacylase
   (R)-3-Hydroxytetradecanoyl-[acyl-carrier protein] + CoA <=> Acyl carrier protein + (R)-3-hydroxytetradecanoyl-coa  (cytosol)

2. 3 hydroxyacyl Coa dehydratase   3R  3 hydroxytetradecanoyl CoA
   (R)-3-hydroxytetradecanoyl-coa <=> H2O + Trans-Tetradec-2-enoyl-CoA  (cytosol)
   Genes: WP_079221944.1

3. R hydroxy acyl CoA thioesterase  C140
   (R)-3-hydroxytetradecanoyl-coa + H2O => 3 Hydroxytetradecanoic acid + CoA + H+  (cytosol)
   Genes: WP_079221063.1

4. R 3 Hydroxyacid Acyl CoA Synthetase  C140
   3 Hydroxytetradecanoic acid + ATP + CoA => (R)-3-hydroxytetradecanoyl-coa + AMP + Diphosphate  (cytosol)
   Genes: WP_079221766.1 or WP_079221947.1

5. R 3 Hydroxyacid Acyl CoA Synthetase  C40
   ATP + (R)-3-Hydroxybutanoate + CoA => (R)-3-Hydroxybutyryl-CoA + AMP + Diphosphate  (cytosol)
   Genes: WP_079221766.1 or WP_079221947.1

6. 3R  3 Hydroxyacyl CoANADP oxidoreductase, EC 1.1.1.36
   3-Oxodecanoyl-CoA + H+ + NADPH <=> (R)-Hydroxydecanoyl-CoA + NADP+  (cytosol)

7. 3 hydroxyacyl Coa dehydratase   3R  3 hydroxydecanoyl CoA
   (R)-Hydroxydecanoyl-CoA <=> Trans-Dec-2-enoyl-CoA + H2O  (cytosol)
   Genes: WP_079221944.1

8. R hydroxy acyl CoA thioesterase  C100
   (R)-Hydroxydecanoyl-CoA + H2O => 3 hydroxydecanoic acid + CoA + H+  (cytosol)
   Genes: WP_079221063.1

9. R 3 Hydroxyacid Acyl CoA Synthetase  C100
   3 hydroxydecanoic acid + ATP + CoA => (R)-Hydroxydecanoyl-CoA + AMP + Diphosphate  (cytosol)
   Genes: WP_079221766.1 or WP_079221947.1

10. R  Hydroxyacyl CoANADP oxidoreductase
   3 oxo 5Z 8Z tetradec dienyl CoA + H+ + NADPH <=> 3 hydroxy 5Z 8Z tetradecedienyl CoA + NADP+  (cytosol)

11. 3 hydroxyacyl Coa dehydratase   3R  3 hydroxy 5Z 8Z  tetradecedienyl CoA
   3 hydroxy 5Z 8Z tetradecedienyl CoA <=> H2O + Trans cis cis tetradec 2 5 8 trienoyl CoA  (cytosol)
   Genes: WP_079221944.1

12. R hydroxy acyl CoA thioesterase  C142
   3 hydroxy 5Z 8Z tetradecedienyl CoA + H2O => 3 hydroxy 5Z 8Z tetradecedienic acid + CoA + H+  (cytosol)
   Genes: WP_079221063.1

13. R 3 Hydroxyacid Acyl CoA Synthetase  C142
   3 hydroxy 5Z 8Z tetradecedienic acid + ATP + CoA => 3 hydroxy 5Z 8Z tetradecedienyl CoA + AMP + Diphosphate  (cytosol)
   Genes: WP_079221766.1 or WP_079221947.1

14. 3R  3 Hydroxyacyl CoANADP oxidoreductase, EC 1.1.1.36
   3-Oxohexanoyl-CoA + H+ + NADPH <=> (R)-Hydroxyhexanoyl-CoA + NADP+  (cytosol)

15. 3 hydroxyacyl Coa dehydratase   3R  3 hydroxyhexanoyl CoA
   (R)-Hydroxyhexanoyl-CoA <=> H2O + Trans-Hex-2-enoyl-CoA  (cytosol)
   Genes: WP_079221944.1

16. R hydroxy acyl CoA thioesterase  C60
   (R)-Hydroxyhexanoyl-CoA + H2O => 3 hydroxyhexanoic acid + CoA + H+  (cytosol)
   Genes: WP_079221063.1

17. R 3 Hydroxyacid Acyl CoA Synthetase  C60
   3 hydroxyhexanoic acid + ATP + CoA => (R)-Hydroxyhexanoyl-CoA + AMP + Diphosphate  (cytosol)
   Genes: WP_079221766.1 or WP_079221947.1

18. 3R  3 Hydroxyacyl CoANADP oxidoreductase, EC 1.1.1.36
   3-Oxooctanoyl-CoA + H+ + NADPH <=> (R)-Hydroxyoctanoyl-CoA + NADP+  (cytosol)

19. 3 hydroxyacyl Coa dehydratase   3R  3 hydroxyoctanoyl CoA
   (R)-Hydroxyoctanoyl-CoA <=> H2O + Trans-Oct-2-enoyl-CoA  (cytosol)
   Genes: WP_079221944.1

20. R hydroxy acyl CoA thioesterase  C80
   (R)-Hydroxyoctanoyl-CoA + H2O => 3 hydroxyoctanoic acid + CoA + H+  (cytosol)
   Genes: WP_079221063.1

21. R 3 Hydroxyacid Acyl CoA Synthetase  C80
   3 hydroxyoctanoic acid + ATP + CoA => (R)-Hydroxyoctanoyl-CoA + AMP + Diphosphate  (cytosol)
   Genes: WP_079221766.1 or WP_079221947.1

22. R  Hydroxyacyl CoANADP oxidoreductase
   3 Oxophenylpentanoyl CoA + H+ + NADPH <=> 3 Hydroxyphenylpentanoyl CoA + NADP+  (cytosol)

23. 3 hydroxyacyl Coa dehydratase   3R  3 hydroxyphenylpentanoyl CoA
   3 Hydroxyphenylpentanoyl CoA <=> H2O + Phenyl pent 2 enoyl CoA  (cytosol)
   Genes: WP_079221944.1

24. R hydroxy phenyl acyl CoA thioesterase  Phenyl C50
   3 Hydroxyphenylpentanoyl CoA + H2O => 3 Hydroxy 5 phenylpentanoic acic + CoA + H+  (cytosol)
   Genes: WP_079221063.1

25. R 3 Hydroxyacid Acyl CoA Synthetase  Phenyl C50
   3 Hydroxy 5 phenylpentanoic acic + ATP + CoA => 3 Hydroxyphenylpentanoyl CoA + AMP + Diphosphate  (cytosol)
   Genes: WP_079221766.1

26. R  Hydroxyacyl CoANADP oxidoreductase
   3 Oxophenylhexanoyl CoA + H+ + NADPH <=> 3 Hydroxyphenylhexanoyl CoA + NADP+  (cytosol)

27. 3 hydroxyacyl Coa dehydratase   3R  3 hydroxyphenylhexanoyl CoA
   3 Hydroxyphenylhexanoyl CoA <=> H2O + Phenyl hexa 2 enoyl CoA  (cytosol)
   Genes: WP_079221944.1

28. R hydroxy phenyl acyl CoA thioesterase  Phenyl C60
   3 Hydroxyphenylhexanoyl CoA + H2O => 3 Hydroxy 6 phenylhexanoic acid + CoA + H+  (cytosol)
   Genes: WP_079221063.1

29. R 3 Hydroxyacid Acyl CoA Synthetase  Phenyl C60
   3 Hydroxy 6 phenylhexanoic acid + ATP + CoA => 3 Hydroxyphenylhexanoyl CoA + AMP + Diphosphate  (cytosol)
   Genes: WP_079221766.1

30. R 3 Hydroxyacid Acyl CoA Synthetase  C101
   3 Hydroxy 4Z decenic acid + ATP + CoA => 3 Hydroxy 4Z decenoyl CoA + AMP + Diphosphate  (cytosol)
   Genes: WP_079221766.1 or WP_079221947.1

31. 3 hydroxyacyl Coa dehydratase   R  3 hydroxy  4Z  decenyl CoA
   3 Hydroxy 4Z decenoyl CoA <=> 2 trans 4 cis decadienoyl CoA + H2O  (cytosol)
   Genes: WP_079221944.1

32. R hydroxy phenyl acyl CoA thioesterase  C101
   3 Hydroxy 4Z decenoyl CoA + H2O => 3 Hydroxy 4Z decenic acid + CoA + H+  (cytosol)
   Genes: WP_079221063.1

33. R 3 Hydroxyacid Acyl CoA Synthetase  C120
   3 Hydroxydodecanoic acid + ATP + CoA => (R)-3-Hydroxydodecanoyl-CoA + AMP + Diphosphate  (cytosol)
   Genes: WP_079221766.1 or WP_079221947.1

34. 3 hydroxyacyl Coa dehydratase   3R  3 hydroxydodecanoyl CoA
   (R)-3-Hydroxydodecanoyl-CoA <=> Trans-Dodec-2-enoyl-CoA + H2O  (cytosol)
   Genes: WP_079221944.1

35. R hydroxy acyl CoA thioesterase  C120
   (R)-3-Hydroxydodecanoyl-CoA + H2O => 3 Hydroxydodecanoic acid + CoA + H+  (cytosol)
   Genes: WP_079221063.1

36. R 3 Hydroxyacid Acyl CoA Synthetase  C121
   3 Hydroxydodecanoic 5 en acid + ATP + CoA => (R)-Hydroxydodecanoyl-5-en-CoA + AMP + Diphosphate  (cytosol)
   Genes: WP_079221766.1 or WP_079221947.1

37. 3 hydroxyacyl Coa dehydratase   3R  3 hydroxy  5Z  dodedecenyl CoA
   (R)-Hydroxydodecanoyl-5-en-CoA <=> Trans cis dodedeca 2 5 dienoyl CoA + H2O  (cytosol)
   Genes: WP_079221944.1

38. R hydroxy acyl CoA thioesterase  C121
   (R)-Hydroxydodecanoyl-5-en-CoA + H2O => 3 Hydroxydodecanoic 5 en acid + CoA + H+  (cytosol)
   Genes: WP_079221063.1

39. R 3 Hydroxyacid Acyl CoA Synthetase  C121d6
   3 Hydroxydodecanoic 6 en acid + ATP + CoA => 3 hydroxy 6Z dodedecenyl CoA + AMP + Diphosphate  (cytosol)
   Genes: WP_079221766.1 or WP_079221947.1

40. 3 hydroxyacyl Coa dehydratase   R  3 hydroxy  6Z  dodedecenyl CoA
   3 hydroxy 6Z dodedecenyl CoA <=> Trans cis dodedec 2 6 dienoyl CoA + H2O  (cytosol)
   Genes: WP_079221944.1

41. R hydroxy acyl CoA thioesterase  C121d6
   3 hydroxy 6Z dodedecenyl CoA + H2O => 3 Hydroxydodecanoic 6 en acid + CoA + H+  (cytosol)
   Genes: WP_079221063.1

42. R 3 Hydroxyacid Acyl CoA Synthetase  C141
   3 hydroxy cis myristol 7 en + ATP + CoA => (R)-3-hydroxy-cis-myristol-7-eoyl-CoA + AMP + Diphosphate  (cytosol)
   Genes: WP_079221766.1 or WP_079221947.1

43. 3 hydroxyacyl Coa dehydratase   3R  3 hydroxy  7Z  tetradecenyl CoA
   (R)-3-hydroxy-cis-myristol-7-eoyl-CoA <=> H2O + Trans cis tetradeca 2 7 dienoyl CoA  (cytosol)
   Genes: WP_079221944.1

44. R hydroxy acyl CoA thioesterase  C141
   (R)-3-hydroxy-cis-myristol-7-eoyl-CoA + H2O => 3 hydroxy cis myristol 7 en + CoA + H+  (cytosol)
   Genes: WP_079221063.1

45. R 3 Hydroxyacid Acyl CoA Synthetase  C141
   3 hydroxy 5Z tetradecenic acid + ATP + CoA => 3 hydroxy 5Z tetradecenyl CoA + AMP + Diphosphate  (cytosol)
   Genes: WP_079221766.1 or WP_079221947.1

46. 3 hydroxyacyl Coa dehydratase   3R  3 hydroxy  5Z  tetradecenyl CoA
   3 hydroxy 5Z tetradecenyl CoA <=> H2O + Trans cis tetradeca 2 5 dienoyl CoA  (cytosol)
   Genes: WP_079221944.1

47. R hydroxy acyl CoA thioesterase  C141
   3 hydroxy 5Z tetradecenyl CoA + H2O => 3 hydroxy 5Z tetradecenic acid + CoA + H+  (cytosol)
   Genes: WP_079221063.1

48. R 3 Hydroxyacid Acyl CoA Synthetase  C160
   3 Hydroxyhexadecanoic acid + ATP + CoA => 3 Hydroxyhexadecanoyl CoA + AMP + Diphosphate  (cytosol)
   Genes: WP_079221766.1 or WP_079221947.1

49. 3 hydroxyacyl Coa dehydratase   3R  3 hydroxyhexadecanoyl CoA
   3 Hydroxyhexadecanoyl CoA <=> H2O + Trans-Hexadec-2-enoyl-CoA  (cytosol)
   Genes: WP_079221944.1

50. R hydroxy acyl CoA thioesterase  C160
   3 Hydroxyhexadecanoyl CoA + H2O => 3 Hydroxyhexadecanoic acid + CoA + H+  (cytosol)
   Genes: WP_079221063.1

51. R 3 Hydroxyacid Acyl CoA Synthetase  C50
   3 Hydroxypentanoic acid + ATP + CoA => 3 Hydroxpypentoyl CoA + AMP + Diphosphate  (cytosol)
   Genes: WP_079221766.1 or WP_079221947.1

52. 3 hydroxyacyl Coa dehydratase   3R  3 hydroxypentanoyl CoA
   3 Hydroxpypentoyl CoA <=> H2O + Pent-2-enoyl-CoA  (cytosol)
   Genes: WP_079221944.1

53. R hydroxy acyl CoA thioesterase  C50
   3 Hydroxpypentoyl CoA + H2O => 3 Hydroxypentanoic acid + CoA + H+  (cytosol)
   Genes: WP_079221063.1

54. R 3 Hydroxyacid Acyl CoA Synthetase  C70
   3 hydroxyheptanoic acid + ATP + CoA => 3 Hydroxyheptanoyl CoA + AMP + Diphosphate  (cytosol)
   Genes: WP_079221766.1 or WP_079221947.1

55. 3 hydroxyacyl Coa dehydratase   3R  3 hydroxyheptanoyl CoA
   3 Hydroxyheptanoyl CoA <=> H2O + Hep 2 enoyl CoA  (cytosol)
   Genes: WP_079221944.1

56. R hydroxy acyl CoA thioesterase  C70
   3 Hydroxyheptanoyl CoA + H2O => 3 hydroxyheptanoic acid + CoA + H+  (cytosol)
   Genes: WP_079221063.1

57. R 3 Hydroxyacid Acyl CoA Synthetase  C90
   3 hydroxynonanoic acid + ATP + CoA => 3 Hydroxynonanoyl CoA + AMP + Diphosphate  (cytosol)
   Genes: WP_079221766.1 or WP_079221947.1

58. 3 hydroxyacyl Coa dehydratase   3R  3 hydroxynonanoyl CoA
   3 Hydroxynonanoyl CoA <=> H2O + Nona 2 enoyl CoA  (cytosol)
   Genes: WP_079221944.1

59. R hydroxy acyl CoA thioesterase  C90
   3 Hydroxynonanoyl CoA + H2O => 3 hydroxynonanoic acid + CoA + H+  (cytosol)
   Genes: WP_079221063.1

60. R 3 Hydroxyacid Acyl CoA Synthetase  Phenyl C100
   3 Hydroxy 10 phenyldecanoic acid + ATP + CoA => 3 Hydroxyphenyldecanoyl CoA + AMP + Diphosphate  (cytosol)
   Genes: WP_079221766.1

61. 3 hydroxyacyl Coa dehydratase   3R  3 hydroxyphenyldecanoyl CoA
   3 Hydroxyphenyldecanoyl CoA <=> H2O + Phenyl deca 2 enoyl CoA  (cytosol)
   Genes: WP_079221944.1

62. R hydroxy phenyl acyl CoA thioesterase  Phenyl C100
   3 Hydroxyphenyldecanoyl CoA + H2O => 3 Hydroxy 10 phenyldecanoic acid + CoA + H+  (cytosol)
   Genes: WP_079221063.1

63. R 3 Hydroxyacid Acyl CoA Synthetase  Phenyl C40
   3 Hydroxyphenylbutanoic acid + ATP + CoA => 3 Hydroxyphenylbutanoyl CoA + AMP + Diphosphate  (cytosol)
   Genes: WP_079221766.1

64. 3 hydroxyacyl Coa dehydratase   3R  3 hydroxyphenylbutanoyl CoA
   3 Hydroxyphenylbutanoyl CoA <=> H2O + 4 Phenyl but 2 enoyl CoA  (cytosol)
   Genes: WP_079221944.1

65. R hydroxy phenyl acyl CoA thioesterase  Phenyl C40
   3 Hydroxyphenylbutanoyl CoA + H2O => 3 Hydroxyphenylbutanoic acid + CoA + H+  (cytosol)
   Genes: WP_079221063.1

66. R 3 Hydroxyacid Acyl CoA Synthetase  Phenyl C70
   3 Hydroxy 7 phenylheptanoic acid + ATP + CoA => 3 Hydroxyphenylheptanoyl CoA + AMP + Diphosphate  (cytosol)
   Genes: WP_079221766.1

67. 3 hydroxyacyl Coa dehydratase   3R  3 hydroxyphenylheptanoyl CoA
   3 Hydroxyphenylheptanoyl CoA <=> H2O + Phenyl hepta 2 enoyl CoA  (cytosol)
   Genes: WP_079221944.1

68. R hydroxy phenyl acyl CoA thioesterase  Phenyl C70
   3 Hydroxyphenylheptanoyl CoA + H2O => 3 Hydroxy 7 phenylheptanoic acid + CoA + H+  (cytosol)
   Genes: WP_079221063.1

69. R 3 Hydroxyacid Acyl CoA Synthetase  Phenyl C80
   3 Hydroxy 8 phenyloctanoic acid + ATP + CoA => 3 Hydroxyphenyloctanoyl CoA + AMP + Diphosphate  (cytosol)
   Genes: WP_079221766.1

70. 3 hydroxyacyl Coa dehydratase   3R  3 hydroxyphenyloctanoyl CoA
   3 Hydroxyphenyloctanoyl CoA <=> H2O + Phenyl octa 2 enoyl CoA  (cytosol)
   Genes: WP_079221944.1

71. R hydroxy phenyl acyl CoA thioesterase  Phenyl C80
   3 Hydroxyphenyloctanoyl CoA + H2O => 3 Hydroxy 8 phenyloctanoic acid + CoA + H+  (cytosol)
   Genes: WP_079221063.1

72. R 3 Hydroxyacid Acyl CoA Synthetase  Phenyl C90
   3 Hydroxy 9 phenylnonanoic acid + ATP + CoA => 3 Hydroxyphenylnonanoyl CoA + AMP + Diphosphate  (cytosol)
   Genes: WP_079221766.1

73. 3 hydroxyacyl Coa dehydratase   3R  3 hydroxyphenylnonanoyl CoA
   3 Hydroxyphenylnonanoyl CoA <=> H2O + Phenyl nona 2 enoyl CoA  (cytosol)
   Genes: WP_079221944.1

74. R hydroxy phenyl acyl CoA thioesterase  Phenyl C90
   3 Hydroxyphenylnonanoyl CoA + H2O => 3 Hydroxy 9 phenylnonanoic acid + CoA + H+  (cytosol)
   Genes: WP_079221063.1

75. R 3 Hydroxyacid Acyl CoA Synthetase  Acetylthio C40
   3 Hydroxy 4 acetylthiobutanoic acid + ATP + CoA => 3 Hydroxy 4 acetylthiobutanyl CoA + AMP + Diphosphate  (cytosol)
   Genes: WP_079221766.1

76. 3 hydroxyacyl Coa dehydratase   3R  3 hydroxy 4 acetylthiobutanoyl CoA
   3 Hydroxy 4 acetylthiobutanyl CoA <=> 4 acetylthiobut 2 enoyl CoA + H2O  (cytosol)
   Genes: WP_079221944.1

77. R hydroxy acetylthio acyl CoA thioesterase  Acetylthio C40
   3 Hydroxy 4 acetylthiobutanyl CoA + H2O => 3 Hydroxy 4 acetylthiobutanoic acid + CoA + H+  (cytosol)
   Genes: WP_079221063.1

78. R 3 Hydroxyacid Acyl CoA Synthetase  Acetylthio C60
   3 Hydroxy 6acetylthiohexanoic acid + ATP + CoA => 3 Hydroxy 6 acetylthiohexanoyl CoA + AMP + Diphosphate  (cytosol)
   Genes: WP_079221766.1

79. 3 hydroxyacyl Coa dehydratase   3R  3 hydroxy 6 acetylthiohexanoyl CoA
   3 Hydroxy 6 acetylthiohexanoyl CoA <=> 6 acetylthiohex 2 enoyl CoA + H2O  (cytosol)
   Genes: WP_079221944.1

80. R hydroxy acetylthio acyl CoA thioesterase  Acetylthio C60
   3 Hydroxy 6 acetylthiohexanoyl CoA + H2O => 3 Hydroxy 6acetylthiohexanoic acid + CoA + H+  (cytosol)
   Genes: WP_079221063.1

Genes: WP_079221766.1, WP_079221947.1, WP_079221944.1, WP_079221063.1

Subsystem: PHAs Metabolism